Amino acids and related molecules in Bacillus subtilis subsp. subtilis str. 168
Subsystem of FuL1_transposed_filled_constrained (YahyaFarooqi/AntiGEM), a genome-scale metabolic model of Bacillus subtilis subsp. subtilis str. 168. It holds 11 reactions and 12 genes.
The model file names no subsystems; reactions are grouped by the subsystem or pathway that their identifiers have in BiGG, VMH, KEGG or MetaCyc, so a group may be only a fragment of its pathway.

1. Tetrahydrodipicolinate acetyltransferase (APATi), EC 2.3.1.-, 2.3.1.89
   Acetyl-CoA + H2O + 2,3,4,5-Tetrahydrodipicolinate => N Acetyl L 2 amino 6 oxopimelate + CoA  (cytosol)
   Genes: dapH

2. Acetyl L L diaminopimelate aminotransferase (APTA1i)
   N Acetyl L 2 amino 6 oxopimelate + L-Glutamate => N6 Acetyl LL 2 6 diaminopimelate + 2-Oxoglutarate  (cytosol)
   Genes: dapX

3. N6 acetyl LL 2 6 diaminoheptanedioate amidohydrolase (ADPDA)
   N6 Acetyl LL 2 6 diaminopimelate + H2O => LL-2,6-Diaminoheptanedioate + Acetate  (cytosol)
   Genes: dapI

4. Imidazole glycerol 3 phosphate synthase (IG3PS_1), EC 4.1.3.-, 2.4.2.-
   L-Glutamine + 5-[(5-phospho-1-deoxyribulos-1-ylamino)methylideneamino]-1-(5-phosphoribosyl)imidazole-4-carboxamide => 5-Amino-1-(5-Phospho-D-ribosyl)imidazole-4-carboxamide + D-erythro-1-(Imidazol-4-yl)glycerol 3-phosphate + L-Glutamate + 2 H+  (cytosol)
   Genes: hisF

5. Imidazoleglycerol phosphate dehydratase (IGPDH_1), EC 4.2.1.19
   D-erythro-1-(Imidazol-4-yl)glycerol 3-phosphate + H+ => H2O + 3-(Imidazol-4-yl)-2-oxopropyl phosphate  (cytosol)
   Genes: hisB

6. Histidinol phosphate transaminase (HSTPTr), EC 2.6.1.9
   L-Glutamate + 3-(Imidazol-4-yl)-2-oxopropyl phosphate => 2-Oxoglutarate + H+ + L-Histidinol phosphate  (cytosol)
   Genes: hisH or hisC

7. Ornithine transacetylase (ORNTAC_1), EC 2.3.1.35
   N2-Acetyl-L-ornithine + L-Glutamate => N-Acetyl-L-glutamate + L Ornithine  (cytosol)
   Genes: argJ

8. Ornithine carbamoyltransferase (OCBT_1), EC 2.1.3.3
   Carbamoyl phosphate + L Ornithine => L-Citrulline + H+ + Phosphate  (cytosol)
   Genes: argF

9. Dihydroxy acid dehydratase  2 3 dihydroxy 3 methylpentanoate (DHAD3)
   (R)-2,3-Dihydroxy-3-methylpentanoate => R 2 Oxo 3 methylpentanoate + H2O  (cytosol)
   Genes: ilvD

10. Isoleucine dehydrogenase (ILEDHr), EC 1.4.1.20, 1.4.1.9
   R 2 Oxo 3 methylpentanoate + H+ + NADH + Ammonium => H2O + L-Isoleucine + NAD+  (cytosol)
   Genes: bcd

11. Phosphoribosyl AMP cyclohydrolase (PRAMPC_1), EC 3.5.4.19
   H2O + H+ + 1-(5-Phosphoribosyl)-AMP => 1-(5-Phosphoribosyl)-5-[(5-phosphoribosylamino)methylideneamino]imidazole-4-carboxamide  (cytosol)
   Genes: hisIE